Pathway: Phosphotransferase system (PTS) - Salmonella enterica subsp. enterica serovar Typhimurium 14028S
KEGG pathway seo02060
Organism: Salmonella enterica subsp. enterica serovar Typhimurium 14028S (Prokaryotes > Bacteria > Enterobacteria > Salmonella)
Genes are placed on KEGG's reference pathway by orthology. The organism may not use every step.
Class: Environmental Information Processing > Membrane transport

The phosphoenolpyruvate (PEP)-dependent phosphotransferase system (PTS) is a major mechanism used by bacteria for uptake of carbohydrates, particularly hexoses, hexitols, and disaccharides, where the source of energy is from PEP. The PTS consists of two general components, enzyme I (EI) and histidine phosphocarrier protein (HPr), and of membrane-bound sugar specific permeases (enzymes II). Each enzyme II (EII) complex consists of one or two hydrophobic integral membrane domains (domains C and D) and two hydrophilic domains (domains A and B). EII complexes may exist as distinct proteins or as a single multidomain protein. The PTS catalyzes the uptake of carbohydrates and their conversion into their respective phosphoesters during transport. There are four successive phosphoryl transfers in the PTS. Initial autophosphorylation of EI, using PEP as a substrate, is followed by transfer of the phosphoryl group from EI to HPr. EIIA catalyzes the self-phosphoryl transfer from HPr after which the phosphoryl group is transferred to histidine or cysteine residues of EIIB. The sugar is transported through the membrane-bound EIIC and is phosphorylated by the appropriate sugar-specific EIIB.

[Interactions and regulation (reference wiring, genes placed by orthology)]
- ptsI activates ptsH/STM14_4558 [ptsH] by phosphorylation.
- ptsH/STM14_4558 [ptsH] activates the complex of crr + ptsG, nagE, crr, STM14_3150 [scrA], the complex of celB + celA + celC, mtlA, the complex of manZ + manY/STM14_0671 [manY] + manX/STM14_0673 [manXa]/STM14_0672 [manX], the complex of srlE/STM14_3317 [srlE] + slrB/STM14_3316 [srlB] + srlE group (srlE, srlA, STM14_3317 [srlE], STM14_3315 [srlA]), the complex of STM14_1952 [gatB]/STM14_4562 [gatB] + STM14_1953 [gatC]/STM14_4561 [gatC] + STM14_1955 [gatA]/STM14_4563 [gatA], the complex of ulaA_1/ulaA_2/ulaA_3 + ptxA/STM14_2889 [ulaC] + sgaB/STM14_1036 [ulaB]/STM14_2888 [ulaB], the complex of STM14_4547 [dgaB] + STM14_4548 [dgaA] + STM14_4545 [dgaD] + STM14_4546 [dgaC] and the complex of STM14_0670 [gfrD]/STM14_5452 [gfrD] + STM14_0671 [manY]/STM14_5451 [gfrC] + STM14_5450 [gfrB]/STM14_0672 [manX] + STM14_5449 [gfrA] by phosphorylation.
- The complex of crr + ptsG is linked to D-Glucose 6-phosphate (relation type not given).
- The complex of manZ + manY/STM14_0671 [manY] + manX/STM14_0673 [manXa]/STM14_0672 [manX] is linked to D-Mannose 6-phosphate (relation type not given).
- nagE is linked to N-Acetyl-D-glucosamine 6-phosphate (relation type not given).
- crr is linked to Maltose 6'-phosphate/D-Glucose 6-phosphate (relation type not given).
- The complex of STM14_0670 [gfrD]/STM14_5452 [gfrD] + STM14_0671 [manY]/STM14_5451 [gfrC] + STM14_5450 [gfrB]/STM14_0672 [manX] + STM14_5449 [gfrA] is linked to Fructoselysine 6-phosphate/Glucoselysine-6-phosphate (relation type not given).
- STM14_3150 [scrA] is linked to Sucrose 6-phosphate (relation type not given).
- crr is linked to Arbutin 6-phosphate/Salicin 6-phosphate/6-Phospho-beta-D-glucosyl-(1,4)-D-glucose (relation type not given).
- crr is linked to N-Acetylmuramic acid 6-phosphate (relation type not given).
- crr is linked to alpha,alpha'-Trehalose 6-phosphate (relation type not given).
- The complex of STM14_4547 [dgaB] + STM14_4548 [dgaA] + STM14_4545 [dgaD] + STM14_4546 [dgaC] is linked to D-Glucosaminate-6-phosphate (relation type not given).
- The complex of STM14_1952 [gatB]/STM14_4562 [gatB] + STM14_1953 [gatC]/STM14_4561 [gatC] + STM14_1955 [gatA]/STM14_4563 [gatA] is linked to Galactitol 1-phosphate (relation type not given).
- The complex of srlE/STM14_3317 [srlE] + slrB/STM14_3316 [srlB] + srlE group is linked to Sorbitol 6-phosphate (relation type not given).
- mtlA is linked to D-Mannitol 1-phosphate (relation type not given).
- The complex of ulaA_1/ulaA_2/ulaA_3 + ptxA/STM14_2889 [ulaC] + sgaB/STM14_1036 [ulaB]/STM14_2888 [ulaB] is linked to L-Ascorbate 6-phosphate (relation type not given).
- The complex of celB + celA + celC is linked to N,N'-Diacetylchitobiose 6'-phosphate/6-Phospho-beta-D-glucosyl-(1,4)-D-glucose (relation type not given).
- ptsI activates fruF/ptsH/STM14_4558 [ptsH] by phosphorylation.
- fruF/ptsH/STM14_4558 [ptsH] activates fruA/fruF/STM14_4653 [fruAb] by phosphorylation.
- D-Glucose is linked to the complex of crr + ptsG (relation type not given).
- D-Mannose is linked to the complex of manZ + manY/STM14_0671 [manY] + manX/STM14_0673 [manXa]/STM14_0672 [manX] (relation type not given).
- fruK is linked to beta-D-Fructose 1,6-bisphosphate (relation type not given).
- N-Acetyl-D-glucosamine is linked to nagE (relation type not given).
- Maltose/D-Glucose is linked to crr (relation type not given).
- Fructoselysine/Glucoselysine is linked to the complex of STM14_0670 [gfrD]/STM14_5452 [gfrD] + STM14_0671 [manY]/STM14_5451 [gfrC] + STM14_5450 [gfrB]/STM14_0672 [manX] + STM14_5449 [gfrA] (relation type not given).
- ptsP activates ptsO by phosphorylation.
- ptsO activates ptsN by phosphorylation.
- Sucrose is linked to STM14_3150 [scrA] (relation type not given).
- Arbutin/Salicin/Cellobiose is linked to crr (relation type not given).
- Nitrogen is linked to ptsN (relation type not given).
- alpha,alpha-Trehalose is linked to crr (relation type not given).
- N-Acetylmuramate is linked to crr (relation type not given).
- D-Sorbitol is linked to the complex of srlE/STM14_3317 [srlE] + slrB/STM14_3316 [srlB] + srlE group (relation type not given).
- Galactitol is linked to the complex of STM14_1952 [gatB]/STM14_4562 [gatB] + STM14_1953 [gatC]/STM14_4561 [gatC] + STM14_1955 [gatA]/STM14_4563 [gatA] (relation type not given).
- 2-Amino-2-deoxy-D-gluconate is linked to the complex of STM14_4547 [dgaB] + STM14_4548 [dgaA] + STM14_4545 [dgaD] + STM14_4546 [dgaC] (relation type not given).
- Mannitol is linked to mtlA (relation type not given).
- Ascorbate is linked to the complex of ulaA_1/ulaA_2/ulaA_3 + ptxA/STM14_2889 [ulaC] + sgaB/STM14_1036 [ulaB]/STM14_2888 [ulaB] (relation type not given).
- Cellobiose/Chitobiose is linked to the complex of celB + celA + celC (relation type not given).

[Genes]
- ptsI (STM14_2990): phosphoenolpyruvate-protein phosphotransferase [K08483; EC 2.7.3.9]
- STM14_4558: putative phosphotransferase system HPr protein [K02784]
- ptsH (STM14_2989): phosphohistidinoprotein-hexose phosphotransferase component of PTS system (Hpr) [K02784]
- crr (STM14_2991): glucose-specific PTS system component [K02777; EC 2.7.1.-]
- ptsG (STM14_1377): glucose-specific PTS system IIBC components [K02779; EC 2.7.1.199]
- nagE (STM14_0798): N-acetyl glucosamine specific PTS system components IIABC [K02804; EC 2.7.1.193]
- STM14_3150: putative phosphotransferase system IIB component [K02810; EC 2.7.1.211]
- mtlA (STM14_4443): mannitol-specific enzyme IIABC component [K02798, K02800; EC 2.7.1.197, 2.7.1.197]
- celC (STM14_1596): N,N'-diacetylchitobiose-specific PTS system transporter subunit IIA [K02759; EC 2.7.1.196, 2.7.1.205]
- celA (STM14_1594): N,N'-diacetylchitobiose-specific PTS system transporter subunit IIB [K02760; EC 2.7.1.196, 2.7.1.205]
- celB (STM14_1595): N,N'-diacetylchitobiose-specific PTS system transporter subunit IIC [K02761]
- STM14_0673: putative PTS system mannose-specific enzyme IIAB [K02793; EC 2.7.1.191]
- manX (STM14_2212): mannose-specific enzyme IIAB [K02793, K02794; EC 2.7.1.191, 2.7.1.191]
- STM14_0671: putative inner membrane protein [K02795, K19508]
- manY (STM14_2213): mannose-specific enzyme IIC [K02795]
- manZ (STM14_2214): mannose-specific PTS system protein IID [K02796]
- STM14_5449: putative PTS permease [K19506; EC 2.7.1.-]
- STM14_5450: putative PTS permease [K19507; EC 2.7.1.-]
- STM14_0672: putative PTS system mannose-specific enzyme IIAB [K02794, K19507; EC 2.7.1.191, 2.7.1.-]
- STM14_5451: putative PTS permease [K19508]
- STM14_0670: putative PTS system mannose-specific enzyme IID [K19509]
- STM14_5452: putative PTS permease [K19509]
- STM14_4548: putative phosphotransferase system enzyme IIA [K17464; EC 2.7.1.203]
- STM14_4547: putative phosphotransferase system enzyme IIB [K17465; EC 2.7.1.203]
- STM14_4546: putative phosphotransferase system enzyme IIC [K17466]
- STM14_4545: putative phosphotransferase system enzyme II [K17467]
- STM14_3316: putative glucitol-specific PTS enzyme III [K02781; EC 2.7.1.198]
- slrB (STM14_3424): glucitol/sorbitol-specific PTS system component IIA [K02781; EC 2.7.1.198]
- STM14_3317: putative glucitol-specific PTS enzyme III [K02782, K02783; EC 2.7.1.198]
- srlE (STM14_3423): glucitol/sorbitol-specific enzyme IIB component [K02782, K02783; EC 2.7.1.198]
- srlA (STM14_3422): glucitol/sorbitol-specific enzyme IIC component [K02783]
- STM14_3315: putative PTS system glucitol/sorbitol-specific enzyme II [K02783]
- STM14_1955: putative sugar-specific PTS enzyme II [K02773; EC 2.7.1.200]
- STM14_4563: phosphotransferase system mannitol/fructose-specific IIA component [K02773; EC 2.7.1.200]
- STM14_1952: putative PTS system enzymeIIB component [K02774; EC 2.7.1.200]
- STM14_4562: putative periplasmic protein [K02774; EC 2.7.1.200]
- STM14_1953: putative PTS system enzyme IIC component [K02775]
- STM14_4561: putative PTS system galactitol-specific enzyme IIC component [K02775]
- STM14_2889: putative phosphotransferase system enzyme II A component [K02821; EC 2.7.1.194]
- ptxA (STM14_5267): L-ascorbate-specific enzyme IIA component of PTS [K02821; EC 2.7.1.194]
- STM14_1036: putative inner membrane protein [K02822; EC 2.7.1.194]
- STM14_2888: putative cytoplasmic protein [K02822; EC 2.7.1.194]
- sgaB (STM14_5266): L-ascorbate-specific enzyme IIB component of PTS [K02822; EC 2.7.1.194]
- ulaA_1 (STM14_1035): ascorbate-specific PTS system enzyme IIC [K03475]
- ulaA_2 (STM14_2887): ascorbate-specific PTS system enzyme IIC [K03475]
- ulaA_3 (STM14_5265): ascorbate-specific PTS system enzyme IIC [K03475]
- fruF (STM14_2723): bifunctional fructose-specific PTS IIA/HPr protein [K02768, K11183; EC 2.7.1.202, 2.7.1.202]
- fruA (STM14_2721): fructose-specific PTS system IIBC component [K02769, K02770; EC 2.7.1.202, 2.7.1.202]
- STM14_4653: putative phosphotransferase system fructose-specific component IIB [K02769, K02770; EC 2.7.1.202, 2.7.1.202]
- fruK (STM14_2722): 1-phosphofructokinase [K00882; EC 2.7.1.56]
- ptsP (STM14_3620): fused phosphoenolpyruvate-protein phosphotransferase PtsP/GAF domain-containing protein [K08484; EC 2.7.3.9]
- ptsO (STM14_4012): phosphohistidinoprotein-hexose phosphotransferase component of N-regulated PTS system (Npr) [K08485]
- ptsN (STM14_4010): sugar-specific enzyme IIA component of PTS [K02806; EC 2.7.1.-]

[Compounds on the reference map, across all species]
Pyruvate; D-Glucose; Ascorbate; Phosphoenolpyruvate; Sucrose; D-Glucose 6-phosphate; D-Fructose; D-Galactose; N-Acetyl-D-glucosamine; D-Mannose; Cellobiose; Maltose; Lactose; D-Mannose 6-phosphate; D-Glucosamine; D-Glucosamine 6-phosphate; N-Acetyl-D-glucosamine 6-phosphate; Mannitol; D-Mannitol 1-phosphate; alpha,alpha'-Trehalose 6-phosphate; Nitrogen; D-Sorbitol; alpha,alpha-Trehalose; D-Fructose 1-phosphate; Sorbitol 6-phosphate; D-Galactose 6-phosphate; N-Acetyl-D-galactosamine; Salicin; Sorbose; Chitobiose; Galactitol; D-Glucoside; D-Galactosamine; N-Acetylmuramate; Sorbose 1-phosphate; Maltose 6'-phosphate; 2-Amino-2-deoxy-D-gluconate; 6-Phospho-beta-D-glucosyl-(1,4)-D-glucose; Lactose 6'-phosphate; Arbutin; Arbutin 6-phosphate; Salicin 6-phosphate; Galactitol 1-phosphate; N-Acetyl-D-galactosamine 6-phosphate; D-Galactosamine 6-phosphate; 2-O-(alpha-D-Mannosyl)-D-glycerate; L-Ascorbate 6-phosphate; Fructoselysine; Fructoselysine 6-phosphate; Sucrose 6-phosphate; N-Acetylmuramic acid 6-phosphate; 2-O-(6-Phospho-alpha-mannosyl)-D-glycerate; D-Glucosaminate-6-phosphate; Glucoselysine; Glucoselysine-6-phosphate; N,N'-Diacetylchitobiose 6'-phosphate
